One subsystem of AGORA2 Streptococcus parauberis KCTC 11537, a genome-scale metabolic model of Streptococcus parauberis KCTC 11537, version 2.01: 4 reactions and 4 genes.

reaction | equation | compartment | EC | gene rule | PMID
Ferroxidase | 4 Fe2+ + 4 H+ + O2 -> 4 Fe3+ + 2 H2O | cytosol | 1.16.3.1 | g.3766.peg.598 | -
GTP diphosphokinase | ATP + GTP -> AMP + Guanosine 3-diphosphate 5-triphosphate + H+ | cytosol | 2.7.6.5 | g.3766.peg.560 or g.3766.peg.2174 | -
Riboflavin Kinase | ATP + Riboflavin -> ADP + FMN + H+ | cytosol | 2.7.1.26 | 936154.3.917_17_19.peg | -
FMN Adenylyltransferase | ATP + FMN + H+ -> FAD + Diphosphate | cytosol | 2.7.7.2 | 936154.3.917_17_19.peg | -

Genes: g.3766.peg.598, 936154.3.917_17_19.peg, g.3766.peg.560, g.3766.peg.2174

Subsystem: Vitamin B2 metabolism